# Pinene, camphor and geraniol degradation - Shewanella baltica BA175
KEGG pathway sbb00907
Organism: Shewanella baltica BA175 (Prokaryotes > Bacteria > other Gammaproteobacteria > Shewanella)
Projected from a reference pathway through KEGG orthologs, so not all of it need apply to this organism.
Class: Metabolism > Metabolism of terpenoids and polyketides

Reactions:
- 3-Hydroxy-3-(4-methylpent-3-en-1-yl)glutaryl-CoA => 7-Methyl-3-oxo-6-octenoyl-CoA. 3-Hydroxy-3-(4-methylpent-3-en-1-yl)glutaryl-CoA <=> 7-Methyl-3-oxo-6-octenoyl-CoA + Acetate (R08090, EC 4.1.3.4). Catalysed by hydroxymethylglutaryl-CoA lyase: Sbal175_1519.
- 7-Methyl-3-oxo-6-octenoyl-CoA => 5-Methylhex-4-enoyl-CoA. 7-Methyl-3-oxo-6-octenoyl-CoA + CoA <=> 5-Methylhex-4-enoyl-CoA + Acetyl-CoA (R08091, EC 2.3.1.16). Catalysed by acetyl-CoA acyltransferase: Sbal175_0019, Sbal175_1591.
- (2E)-5-Methylhexa-2,4-dienoyl-CoA => 3-Hydroxy-5-methylhex-4-enoyl-CoA. (2E)-5-Methylhexa-2,4-dienoyl-CoA + H2O <=> 3-Hydroxy-5-methylhex-4-enoyl-CoA (R08093, EC 4.2.1.17). Catalysed by 3-hydroxyacyl-CoA dehydrogenase / enoyl-CoA hydratase / 3-hydroxybutyryl-CoA epimerase: Sbal175_1592; 3-hydroxyacyl-CoA dehydrogenase / enoyl-CoA hydratase / 3-hydroxybutyryl-CoA epimerase / enoyl-CoA isomerase: Sbal175_0020.
- 3-Hydroxy-5-methylhex-4-enoyl-CoA => 5-Methyl-3-oxo-4-hexenoyl-CoA. 3-Hydroxy-5-methylhex-4-enoyl-CoA + NAD+ <=> 5-Methyl-3-oxo-4-hexenoyl-CoA + NADH + H+ (R08094, EC 1.1.1.35). Catalysed by 3-hydroxyacyl-CoA dehydrogenase / enoyl-CoA hydratase / 3-hydroxybutyryl-CoA epimerase: Sbal175_1592; 3-hydroxyacyl-CoA dehydrogenase / enoyl-CoA hydratase / 3-hydroxybutyryl-CoA epimerase / enoyl-CoA isomerase: Sbal175_0020.
- 5-Methyl-3-oxo-4-hexenoyl-CoA => 3-Methylcrotonyl-CoA. 5-Methyl-3-oxo-4-hexenoyl-CoA + CoA <=> 3-Methylcrotonyl-CoA + Acetyl-CoA (R08095, EC 2.3.1.16). Catalysed by acetyl-CoA acyltransferase: Sbal175_0019, Sbal175_1591.
- cis-2-Methyl-5-isopropylhexa-2,5-dienoyl-CoA => 3-Hydroxy-2,6-dimethyl-5-methylene-heptanoyl-CoA. cis-2-Methyl-5-isopropylhexa-2,5-dienoyl-CoA + H2O <=> 3-Hydroxy-2,6-dimethyl-5-methylene-heptanoyl-CoA (R06411, EC 4.2.1.17). Catalysed by 3-hydroxyacyl-CoA dehydrogenase / enoyl-CoA hydratase / 3-hydroxybutyryl-CoA epimerase: Sbal175_1592; 3-hydroxyacyl-CoA dehydrogenase / enoyl-CoA hydratase / 3-hydroxybutyryl-CoA epimerase / enoyl-CoA isomerase: Sbal175_0020.
- trans-2-Methyl-5-isopropylhexa-2,5-dienoyl-CoA => 3-Hydroxy-2,6-dimethyl-5-methylene-heptanoyl-CoA. trans-2-Methyl-5-isopropylhexa-2,5-dienoyl-CoA + H2O <=> 3-Hydroxy-2,6-dimethyl-5-methylene-heptanoyl-CoA (R06412, EC 4.2.1.17). Catalysed by 3-hydroxyacyl-CoA dehydrogenase / enoyl-CoA hydratase / 3-hydroxybutyryl-CoA epimerase: Sbal175_1592; 3-hydroxyacyl-CoA dehydrogenase / enoyl-CoA hydratase / 3-hydroxybutyryl-CoA epimerase / enoyl-CoA isomerase: Sbal175_0020.
